Alternate Carbon and Nitrogen source, Amines and Polyamines Metabolism in an organism or community that the file does not name
Subsystem of SRR9275141.asm1 (Gibbons-Lab/2021_microbiome_course_data), a genome-scale metabolic model of an organism or community that the file does not name. It holds 12 reactions and 1 gene.
The model file names no subsystems; reactions are grouped by the subsystem or pathway that their identifiers have in BiGG, VMH, KEGG or MetaCyc, so a group may be only a fragment of its pathway.

reaction | equation | compartment | EC | gene rule | PMID
BETALDHy: Betaine-aldehyde dehydrogenase | Betaine aldehyde + H2O + NADP+ => Glycine betaine + 2 H+ + NADPH | cytosol | 1.2.1.8 | - | -
CHOLSH: CHOLINE-SULFATASE-RXN | Choline sulfate + H2O => Choline + H+ + Sulfate | cytosol | 3.1.6.6 | - | -
CREAT: Creatinase | Creatine cytosol + H2O => Sarcosine + Urea | cytosol | - | - | -
SARCOX2: Sarcosine oxidase  tetrahydrofolate dependent | O2 + Sarcosine + 5,6,7,8-Tetrahydrofolate => Glycine + Hydrogen peroxide + 5,10-Methylenetetrahydrofolate | cytosol | - | - | -
CRNDH: Carnitine 3 dehydrogenase | L-Carnitine + NAD+ => 3 dehydrocarnitine + H+ + NADH | cytosol | - | - | -
OCOAT4: 3 oxoacid CoA transferase  Succinyl CoA dehydrocarnitine | 3 dehydrocarnitine + Succinyl-CoA => 3 dehydrocarnitine coenzyme A + Succinate | cytosol | - | - | -
GLYBACT1r: Glycine betaine CoA C acetyltransferase | CoA + 3 dehydrocarnitine coenzyme A <=> Acetyl-CoA + Glycine betaine coenzyme A | cytosol | - | - | -
GLYBCOAT: Glycine betaine CoA thioesterase | Glycine betaine coenzyme A + H2O => CoA + Glycine betaine + H+ | cytosol | - | - | -
CRTNIH: Creatinine iminohydrolase | Creatinine + H2O + H+ => N Methylhydantoin + Ammonium | cytosol | - | k141_59_25 | -
NMTHDA: N methylhydantoinase  ATP hydrolysing | ATP + 2 H2O + N Methylhydantoin => N Carbamoylsarcosine + ADP + 2 H+ + Phosphate | cytosol | - | - | -
CARBSARAH: N carbamoylsarcosine amidohydrolase | N Carbamoylsarcosine + H2O + 2 H+ => CO2 + Ammonium + Sarcosine | cytosol | - | - | -
GGGABADxr: Gamma glutamyl gamma aminobutyric acid dehydrogenase | Gamma-glutamyl-gamma-butyraldehyde + H2O + NAD+ <=> Gamma-glutamyl-gamma aminobutyric acid + 2 H+ + NADH | cytosol | - | - | -